Pathway: Pyrimidine metabolism - Mycobacterium tuberculosis Beijing/NITR203
KEGG pathway mtj00240
Organism: Mycobacterium tuberculosis Beijing/NITR203 (Prokaryotes > Bacteria > Actinomycetota > Mycobacterium)
Derived from the reference map by orthology, which does not show that the pathway is active here.
Class: Metabolism > Nucleotide metabolism

[Pyrimidine deoxyribonucleotide biosynthesis, UDP => dTTP (module M00938, complete in this genome)]
1) UDP => dUDP. dUDP + Thioredoxin disulfide + H2O <=> Thioredoxin + UDP (R02018, EC 1.17.4.1). Catalysed by ribonucleoside-diphosphate reductase alpha chain: J112_16345, J112_03055; ribonucleoside-diphosphate reductase beta chain: nrdF2 (J112_16330), J112_01265, nrdF1 (J112_10555).
2) dUDP <=> dUTP. ATP + dUDP <=> ADP + dUTP (R02331, EC 2.7.4.6). Catalysed by nucleoside-diphosphate kinase: ndk (J112_13135).
3) dUTP => dUMP. dUTP + H2O <=> dUMP + Diphosphate (R02100, EC 3.6.1.23). Catalysed by dUTP diphosphatase: dut (J112_14455).
4) dUMP => dTMP. dUMP + 5,10-Methylenetetrahydrofolate <=> Dihydrofolate + dTMP (R02101, EC 2.1.1.45). Catalysed by thymidylate synthase: thyA (J112_14805). Alternatively: 5,10-Methylenetetrahydrofolate + dUMP + NADPH + H+ <=> Tetrahydrofolate + dTMP + NADP+ (R06613, EC 2.1.1.148). Catalysed by thymidylate synthase (FAD): thyX (J112_14755).
5) dTMP => dTDP. ATP + dTMP <=> ADP + dTDP (R02094, EC 2.7.4.9). Catalysed by dTMP kinase: J112_17450.
6) dTDP <=> dTTP. ATP + dTDP <=> ADP + dTTP (R02093, EC 2.7.4.6). Catalysed by nucleoside-diphosphate kinase: ndk.

[Pyrimidine ribonucleotide biosynthesis, UMP => UDP/UTP,CDP/CTP (module M00052, complete in this genome)]
1) UMP <=> UDP. ATP + UMP <=> ADP + UDP (R00158, EC 2.7.4.22). Catalysed by uridylate kinase: pyrH (J112_15440).
2) UDP <=> UTP. ATP + UDP <=> ADP + UTP (R00156, EC 2.7.4.6). Catalysed by nucleoside-diphosphate kinase: ndk.
3) UTP => CTP. ATP + UTP + Ammonia <=> ADP + Orthophosphate + CTP (R00571, EC 6.3.4.2). Catalysed by CTP synthase: pyrG (J112_09065). Alternatively: ATP + UTP + L-Glutamine + H2O <=> ADP + Orthophosphate + CTP + L-Glutamate (R00573, EC 6.3.4.2). Catalysed by CTP synthase: pyrG.
4) CTP <=> CDP. ATP + CDP <=> ADP + CTP (R00570, EC 2.7.4.6). Catalysed by nucleoside-diphosphate kinase: ndk.

[Deoxyribonucleotide biosynthesis, ADP/GDP/CDP/UDP => dATP/dGTP/dCTP/dUTP (module M00053, complete in this genome)]
1) ADP => dADP. dADP + Thioredoxin disulfide + H2O <=> Thioredoxin + ADP (R02017, EC 1.17.4.1). Catalysed by ribonucleoside-diphosphate reductase alpha chain: J112_16345, J112_03055; ribonucleoside-diphosphate reductase beta chain: nrdF2, J112_01265, nrdF1.
2) dADP => dATP. ATP + dADP <=> ADP + dATP (R01137, EC 2.7.4.6). Catalysed by nucleoside-diphosphate kinase: ndk.
3) New starting compound: GDP => dGDP. dGDP + Thioredoxin disulfide + H2O <=> GDP + Thioredoxin (R02019, EC 1.17.4.1). Catalysed by ribonucleoside-diphosphate reductase alpha chain: J112_16345, J112_03055; ribonucleoside-diphosphate reductase beta chain: nrdF2, J112_01265, nrdF1.
4) dGDP => dGTP. ATP + dGDP <=> ADP + dGTP (R01857, EC 2.7.4.6). Catalysed by nucleoside-diphosphate kinase: ndk.
5) New starting compound: CDP => dCDP. dCDP + Thioredoxin disulfide + H2O <=> Thioredoxin + CDP (R02024, EC 1.17.4.1). Catalysed by ribonucleoside-diphosphate reductase alpha chain: J112_16345, J112_03055; ribonucleoside-diphosphate reductase beta chain: nrdF2, J112_01265, nrdF1.
6) dCDP <=> dCTP. ATP + dCDP <=> ADP + dCTP (R02326, EC 2.7.4.6). Catalysed by nucleoside-diphosphate kinase: ndk.
7) New starting compound: UDP => dUDP. Reaction R02018 (J112_16345, J112_03055, nrdF2, J112_01265, nrdF1), as in step 1 of module M00938.
8) dUDP <=> dUTP. Reaction R02331 (ndk), as in step 2 of module M00938.

[De novo pyrimidine biosynthesis, glutamine (+ PRPP) => UMP (module M00051, partly present)]
1) L-Glutamine => Carbamoyl phosphate. 2 ATP + L-Glutamine + HCO3- + H2O <=> 2 ADP + Orthophosphate + L-Glutamate + Carbamoyl phosphate (R00575, EC 6.3.5.5). Catalysed by carbamoyl-phosphate synthase large subunit: carB (J112_07455); carbamoyl-phosphate synthase small subunit: J112_07450.
2) Carbamoyl phosphate => N-Carbamoyl-L-aspartate. Carbamoyl phosphate + L-Aspartate <=> Orthophosphate + N-Carbamoyl-L-aspartate (R01397, EC 2.1.3.2). Catalysed by aspartate carbamoyltransferase catalytic subunit: pyrB (J112_07435).
3) N-Carbamoyl-L-aspartate <=> (S)-Dihydroorotate. (S)-Dihydroorotate + H2O <=> N-Carbamoyl-L-aspartate (R01993, EC 3.5.2.3). Catalysed by dihydroorotase: pyrC (J112_07440).
4) (S)-Dihydroorotate <=> Orotate. (S)-Dihydroorotate + Quinone <=> Orotate + Hydroquinone (R01868, EC 1.3.5.2). Catalysed by dihydroorotate dehydrogenase: J112_11465.
5) Orotate + 5-Phospho-alpha-D-ribose 1-diphosphate <=> Orotidine 5'-phosphate. Orotidine 5'-phosphate + Diphosphate <=> Orotate + 5-Phospho-alpha-D-ribose 1-diphosphate (R01870, EC 2.4.2.10). Catalysed by orotate phosphoribosyltransferase: pyrE (J112_02045).
6) Orotidine 5'-phosphate => UMP. Orotidine 5'-phosphate <=> UMP + CO2 (R00965, EC 4.1.1.23). Catalysed by orotidine-5'-phosphate decarboxylase: pyrF (J112_07460).

[Further reactions]
- Uracil => UMP. UMP + Diphosphate <=> Uracil + 5-Phospho-alpha-D-ribose 1-diphosphate (R00966, EC 2.4.2.9). Catalysed by uracil phosphoribosyltransferase: upp (J112_17775); pyrimidine operon attenuation protein / uracil phosphoribosyltransferase: J112_07430.
- dUMP => dUDP. ATP + dUMP <=> ADP + dUDP (R02098, EC 2.7.4.9). Catalysed by dTMP kinase: J112_17450.
- Deoxyuridine <=> Uracil. Deoxyuridine + Orthophosphate <=> Uracil + 2-Deoxy-D-ribose 1-phosphate (R02484, EC 2.4.2.4). Catalysed by thymidine phosphorylase: deoA (J112_17810).
- Thymidine <=> Thymine + 2-Deoxy-D-ribose 1-phosphate. Thymidine + Orthophosphate <=> Thymine + 2-Deoxy-D-ribose 1-phosphate (R01570, EC 2.4.2.4). Catalysed by thymidine phosphorylase: deoA.
- dTTP => dTMP. dTTP + H2O <=> dTMP + Diphosphate (R11323, EC 3.6.1.9, 3.6.1.-). Catalysed by nucleoside triphosphate diphosphatase: J112_05505; nucleoside triphosphate pyrophosphatase: J112_17640.
- UTP => UMP. UTP + H2O <=> UMP + Diphosphate (R00662, EC 3.6.1.9, 3.6.1.-). Catalysed by nucleoside triphosphate diphosphatase: J112_05505; nucleoside triphosphate pyrophosphatase: J112_17640.
- CTP => CMP. CTP + H2O <=> CMP + Diphosphate (R00515, EC 3.6.1.9, 3.6.1.-). Catalysed by nucleoside triphosphate diphosphatase: J112_05505; nucleoside triphosphate pyrophosphatase: J112_17640.
- CMP <=> CDP. ATP + CMP <=> ADP + CDP (R00512, EC 2.7.4.25). Catalysed by CMP/dCMP kinase: cmk (J112_09135).
- dCMP <=> dCDP. ATP + dCMP <=> ADP + dCDP (R01665, EC 2.7.4.25). Catalysed by CMP/dCMP kinase: cmk.
- 2'-Deoxy-5-hydroxymethylcytidine-5'-diphosphate => 2'-Deoxy-5-hydroxymethylcytidine-5'-triphosphate. 2'-Deoxy-5-hydroxymethylcytidine-5'-diphosphate + ATP <=> 2'-Deoxy-5-hydroxymethylcytidine-5'-triphosphate + ADP (R00139, EC 2.7.4.6). Catalysed by nucleoside-diphosphate kinase: ndk.
- Deoxycytidine => Deoxyuridine. Deoxycytidine + H2O <=> Deoxyuridine + Ammonia (R02485, EC 3.5.4.5). Catalysed by cytidine deaminase: J112_17815.
- dCTP => dUTP. dCTP + H2O <=> dUTP + Ammonia (R02325, EC 3.5.4.13). Catalysed by dCTP deaminase: dcd (J112_01740).
- Cytidine => Uridine. Cytidine + H2O <=> Uridine + Ammonia (R01878, EC 3.5.4.5). Catalysed by cytidine deaminase: J112_17815.

[Compounds on the reference map, across all species]
UDP; DNA; RNA; CMP; CTP; L-Glutamine; UTP; Urea; beta-Alanine; UMP; Uracil; CDP; 5-Phospho-alpha-D-ribose 1-diphosphate; Carbamoyl phosphate; Thymine; Thymidine; 3-Oxopropanoate; dCMP; Orotate; Uridine; (S)-Dihydroorotate; dTDP; dTMP; dUMP; Cytosine; Malonate; 5,6-Dihydrouracil; N-Carbamoyl-L-aspartate; dCTP; dTTP; dUTP; Cytidine; Deoxyuridine; 2-Deoxy-D-ribose 1-phosphate; dCDP; Barbiturate; Deoxycytidine; 3',5'-Cyclic CMP; 3-Hydroxypropanoate; Orotidine 5'-phosphate; Pseudouridine 5'-phosphate; (R)-3-Amino-2-methylpropanoate; dUDP; 3'-UMP; Carbamate; Pseudouridine; Methylmalonate; 2',3'-Cyclic CMP; 2',3'-Cyclic UMP; 5-Methylcytosine; 3-Ureidopropionate; 5-Hydroxymethyldeoxycytidylate; 5-Methylbarbiturate; 3'-CMP; P1,P4-Bis(5'-uridyl) tetraphosphate; 2'-Deoxy-5-hydroxymethylcytidine-5'-diphosphate; 2'-Deoxy-5-hydroxymethylcytidine-5'-triphosphate; 3-Oxo-3-ureidopropanoate; (Z)-3-Ureidoacrylate peracid; (Z)-3-Peroxyaminoacrylate; Aminoacrylate; Ureidoacrylate; 3-Oxo-3-ureidoisobutyrate; (R)-5,6-Dihydrothymine; (R)-3-Ureidoisobutyrate; 3',5'-Cyclic UMP

[Modules complete in this genome]
- Pyrimidine ribonucleotide biosynthesis, UMP => UDP/UTP,CDP/CTP (M00052)
- Deoxyribonucleotide biosynthesis, ADP/GDP/CDP/UDP => dATP/dGTP/dCTP/dUTP (M00053)
- Pyrimidine deoxyribonucleotide biosynthesis, UDP => dTTP (M00938)

[Related pathways]
- Pentose phosphate pathway; Arginine biosynthesis; Alanine, aspartate and glutamate metabolism; Valine, leucine and isoleucine degradation; beta-Alanine metabolism
